AGORA2 Klebsiella pneumoniae UHKPC 52: Xenobiotics metabolism
Organism: Klebsiella pneumoniae UHKPC 52
68 reactions and 58 genes.
Reactions are grouped by the subsystem they have in other AGORA2 strains.

1. Atrazine: acetone transferase
   2 Atrazine + O2 ⇌ 2 Acetone + 2 Deisopropylatrazine  (cytoplasm)
   Genes: WP_004151219.1

2. Deethylatrazine monooxygenase
   2 Deethylatrazine + O2 ⇌ 2 Acetone + 2 Deisopropyldeethylatrazine  (cytoplasm)
   Genes: WP_004151219.1

3. Deisopropylatrazine monooxygenase
   2 Deisopropylatrazine + O2 ⇌ 2 Acetaldehyde + 2 Deisopropyldeethylatrazine  (cytoplasm)
   Genes: WP_004151219.1

4. Atrazine: Deethylatrazine methyltransferase
   2 Atrazine + O2 ⇌ 2 Acetaldehyde + 2 Deethylatrazine  (cytoplasm)
   Genes: WP_004151219.1

5. fluoroacetaldehyde:L-threonine aldehydetransferase
   Fluoroacetaldehyde + L-threonine ⇌ 4-Fluoro-L-threonine + Acetaldehyde  (cytoplasm)
   Genes: WP_004149616.1

6. alcophosphamide:NAD+ oxidoreductase
   Aldophosphamide + H+ + NADH ⇌ Alcophosphamide + NAD+  (cytoplasm)
   Genes: Y974_RS23065 or WP_002904422.1 or Y974_RS20265 or WP_004151427.1 or WP_004151164.1 or Y974_RS0126520 or WP_002901258.1 or Y974_RS11765 or WP_002886990.1 or WP_002901714.1 or Y974_RS07695 or Y974_RS10970 or Y974_RS21945 or WP_004151585.1

7. 2-carboxybenzaldehyde dehydrogenase
   H2O + NAD+ + o-Formylbenzoic acid ⇌ 2 H+ + NADH + Phthalate  (cytoplasm)
   Genes: WP_002913227.1 or WP_002920570.1 or Y974_RS12110 or Y974_RS22320 or WP_004884666.1

8. 2-Hydroxy-6-oxo-6-(2-carboxyphenyl)-hexa-2,4-dienoate hydrolase
   2-Hydroxy-6-oxo-6-(2-carboxyphenyl)-hexa-2,4-dienoate + H2O ⇌ H+ + 2-Oxopent-4-enoate + Phthalate  (cytoplasm)
   Genes: Y974_RS15445

9. 2-Hydroxy-6-oxo-(2-aminophenyl)-hexa-2,4-dienoate benzoylhydrolase
   2-Hydroxy-6-oxo-(2-aminophenyl)-hexa-2,4-dienoate + H2O ⇌ anthranilate + H+ + 2-Oxopent-4-enoate  (cytoplasm)
   Genes: Y974_RS15445

10. 2-Hydroxy-6-oxo-octa-2,4-dienoate acylhydrolase
   2-Hydroxy-6-oxo-octa-2,4-dienoate + H2O ⇌ H+ + 2-Oxopent-4-enoate + Propionate  (cytoplasm)
   Genes: Y974_RS15445

11. Cyclohexylamine:oxygen oxidoreductase (deaminating)
   Cyclohexylamine + H2O + O2 → Cyclohexanone + Hydrogen peroxide + Ammonium  (cytoplasm)
   Genes: Y974_RS16730 or WP_002914076.1 or WP_004152217.1

12. (1-Hydroxycyclohexan-1-yl)acetyl-CoA cyclohexanone-lyase
   (1-Hydroxycyclohexan-1-yl)acetyl-CoA ⇌ Acetyl-CoA + Cyclohexanone + H+  (cytoplasm)
   Genes: Y974_RS20675 or WP_004151836.1

13. Cyclohexane Reductase (NADH)
   Cyclohexane + H+ + NADH + O2 → Cyclohexanol + H2O + NAD+  (cytoplasm)
   Genes: WP_004151219.1

14. Chlorobenzene Reductase
   H+ + Monochlorobenzene + NADH + O2 → 3-Chloro-cis-1,2-dihydroxycyclohexa-3,5-diene + NAD+  (cytoplasm)
   Genes: Y974_RS26025

15. cis-3-Chloro-2-propene-1-ol:NAD+ oxidoreductase
   cis-3-Chloro-2-propene-1-ol + NAD+ ⇌ cis-3-Chloroallyl aldehyde + H+ + NADH  (cytoplasm)
   Genes: Y974_RS21945 or Y974_RS07695 or Y974_RS10970 or WP_002886990.1 or WP_002901714.1 or WP_004151585.1 or Y974_RS11765 or Y974_RS0126520 or WP_002901258.1 or Y974_RS20265 or WP_004151427.1 or WP_004151164.1 or WP_002904422.1 or Y974_RS23065

16. Cephalosporin-C acetylhdrolase
   Cephalosporin C + H2O ⇌ Acetate + Deacetylcephalosporin C + H+  (cytoplasm)
   Genes: WP_002883417.1

17. 9H-carbazole,NADH:oxygen oxidoreductase (2,3-hydroxylating)
   Carbazole + H+ + NADH + O2 → 2-Aminobiphenyl-2,3-diol + NAD+  (cytoplasm)
   Genes: Y974_RS26025

18. Dibenzo-p-dioxin Reductase
   Dibenzo-p-dioxin + NADH + O2 → NAD+ + 2,2,3-Trihydroxydiphenylether  (cytoplasm)
   Genes: Y974_RS26025

19. Malonyl-CoA:3,4-dichloroaniline N-malonyltransferase
   3,4-Dichloroaniline + Malonyl-CoA ⇌ N-(3,4-Dichlorophenyl)-malonamate + CoA  (cytoplasm)
   Genes: Y974_RS21790 or WP_002906551.1

20. 1,4-Dichlorobenzene Reductase
   1,4-Dichlorobenzene + H+ + NADH + O2 → 3,6-Dichloro-cis-1,2-dihydroxycyclohexa-3,5-diene + NAD+  (cytoplasm)
   Genes: Y974_RS26025

21. Dichloromethane chloride-lyase (chloride-hydrolysing)
   Dichloromethane + H2O ⇌ 2 Hydrochloric Acid + formaldehyde  (cytoplasm)
   Genes: Y974_RS13865 or Y974_RS09615 or WP_002883383.1

22. formaldehyde:NAD+ oxidoreductase (mycothiol-formylating)
   formaldehyde + Mycothiol + NAD+ ⇌ H+ + NADH + S-Formylmycothiol  (cytoplasm)
   Genes: WP_004884666.1 or WP_002913227.1 or WP_002920570.1 or Y974_RS22320 or Y974_RS12110

23. 5,6-dihydro-5-fluorouracil amidohydrolase
   5,6-Dihydro-5-fluorouracil + H2O ⇌ alpha-Fluoro-beta-ureidopropionic acid + H+  (cytoplasm)
   Genes: Y974_RS23215 or Y974_RS18090 or Y974_RS00170

24. Dibenzofuran Reductase
   Dibenzofuran + H+ + NADH + O2 → NAD+ + 2,2,3-Trihydroxybiphenyl  (cytoplasm)
   Genes: Y974_RS26025

25. 5-deoxy-5-fluorocytidine aminohydrolase
   5-Deoxy-5-fluorocytidine + H2O + H+ ⇌ 5-Deoxy-5-fluorouridine + Ammonium  (cytoplasm)
   Genes: Y974_RS04400

26. 2,5-Dioxopiperazine amidohydrolase
   2,5-Dioxopiperazine + H2O ⇌ Glycylglycine  (cytoplasm)
   Genes: WP_002904788.1

27. Ethylbenzene Reductase
   Ethylbenzene + H+ + NADH + O2 → cis-1,2-Dihydro-3-ethylcatechol + NAD+  (cytoplasm)
   Genes: Y974_RS26025

28. Fluorobenzene Reductase: NADPH
   Fluorobenzene + H+ + NADH + O2 → 1-Fluorocyclohexadiene-cis,cis-1,2-diol + NAD+  (cytoplasm)
   Genes: Y974_RS26025

29. Fluorobenzene Reductase: NADH
   Fluorobenzene + H+ + NADH + O2 → 4-Fluorocyclohexadiene-cis,cis-1,2-diol + NAD+  (cytoplasm)
   Genes: Y974_RS26025

30. 4-formylbenzenesulfonate:NAD+ oxidoreductase
   4-Sulfobenzaldehyde + H2O + NAD+ ⇌ 4-Sulfobenzoate + 2 H+ + NADH  (cytoplasm)
   Genes: WP_004151217.1

31. ATP:5-fluorodeoxyuridine 5-phosphotransferase
   5-Fluorodeoxyuridine + ATP ⇌ 5-Fluorodeoxyuridine monophosphate + ADP  (cytoplasm)
   Genes: WP_002915158.1

32. fluorene,NADH:oxygen oxidoreductase
   Diphenylenemethane + H+ + NADH + O2 → Diphenylene carbinol + H2O + NAD+  (cytoplasm)
   Genes: Y974_RS26025

33. ATP:5-fluorouridine 5-phosphotransferase
   5-Fluorouridine + ATP ⇌ 5-Fluorouridine monophosphate + ADP  (cytoplasm)
   Genes: WP_004197968.1 or Y974_RS15570

34. 5-fluorouridine monophosphate:diphosphate phospho-alpha-D-ribosyl-transferase
   5-Fluorouracil + H+ + 5-Phospho-alpha-D-ribose 1-diphosphate ⇌ 5-Fluorouridine monophosphate + Diphosphate  (cytoplasm)
   Genes: WP_002913213.1 or Y974_RS17690

35. ATP:guanidinoethyyl-methyl-phosphate phosphotransferase
   ATP + Guanidinoethyl methyl phosphate ⇌ ADP + H+ + N-Phosphoguanidinoethyl methyl phosphate  (cytoplasm)
   Genes: Y974_RS17075

36. 4-Hydroxybenzoylformate carboxy-lyase
   4-Hydroxybenzoylformate + H+ ⇌ 4-Hydroxybenzaldehyde (iJN746) + CO2  (cytoplasm)
   Genes: Y974_RS26015 or Y974_RS24835

37. Trichloroethanol:NAD+ Oxidoreductase, EC 1.1.1.1
   Chloral Hydrate + H+ + NADH → Trichloroethanol + H2O + NAD+  (cytoplasm)
   Genes: Y974_RS11765 or WP_002901258.1 or Y974_RS0126520 or WP_004151585.1 or Y974_RS10970 or Y974_RS21945 or Y974_RS07695 or WP_002901714.1 or WP_002886990.1 or Y974_RS23065 or WP_002904422.1 or WP_004151164.1 or Y974_RS20265 or WP_004151427.1
   KEGG R07105

38. 4-Hydroxymethylsalicylaldehyde: NAD+ Oxidoreductase
   2-Hydroxy-4-hydroxymethyl-benzaldehyde + H2O + NAD+ ⇌ 4-Hydroxymethylsalicylate + 2 H+ + NADH  (cytoplasm)
   Genes: WP_004884666.1 or WP_002913227.1 or WP_002920570.1 or Y974_RS12110 or Y974_RS22320

39. 1-Hydroxy-2-naphthaldehyde: NAD+ Oxidoreductase
   1-Hydroxy-2-naphthaldehyde + H2O + NAD+ ⇌ 1-Hydroxy-2-naphthoate + 2 H+ + NADH  (cytoplasm)
   Genes: WP_002920570.1 or WP_002913227.1 or Y974_RS22320 or Y974_RS12110 or WP_004884666.1

40. 2-hydroxy-6-oxocyclohexane-1-carbonyl-CoA hydrolase (decyclizing)
   6-Oxo-2-hydroxycyclohexane-1-carboxyl-CoA + H2O ⇌ 3-Hydroxypimelyl-CoA + H+  (cytoplasm)
   Genes: WP_004151123.1 or Y974_RS18230

41. 6-oxocyclohex-1-ene-1-carbonyl-CoA hydrolase (decyclizing)
   6-Ketoxycyclohex-1-ene-1-carboxyl-CoA + 2 H2O ⇌ 3-Hydroxypimelyl-CoA + H+  (cytoplasm)
   Genes: Y974_RS15445

42. 4-hydroxy-5-phenyltetrahydro-1,3-oxazin-2-one:NAD+ oxidoreductase
   4-Hydroxy-5-phenyltetrahydro-1,3-oxazin-2-one + NAD+ ⇌ 5-Phenyl-1,3-oxazinane-2,4-dione + H+ + NADH  (cytoplasm)
   Genes: WP_004151164.1 or WP_004151427.1 or Y974_RS20265 or WP_002904422.1 or Y974_RS23065 or WP_004151585.1 or WP_002886990.1 or WP_002901714.1 or Y974_RS10970 or Y974_RS21945 or Y974_RS07695 or Y974_RS0126520 or WP_002901258.1 or Y974_RS11765

43. 3-Isopropylbut-3-enoyl-CoA thioesterase
   3-Isopropylbut-3-enoyl-CoA + H2O ⇌ 3-Isopropylbut-3-enoic acid + CoA + 2 H+  (cytoplasm)
   Genes: Y974_RS18230 or WP_004151123.1

44. 4-isopropylbenzoate:oxygen 2,3-oxidoreductase
   H+ + NADH + O2 + p-Cumate → cis-2,3-Dihydroxy-2,3-dihydro-p-cumate + NAD+  (cytoplasm)
   Genes: Y974_RS26025

45. 4-Isopropenyl-2-oxy-cyclohexanecarboxyl-CoA Hydrolase
   4-Isopropenyl-2-ketocyclohexane-1-carboxyl-CoA + H2O ⇌ 3-Isopropenylpimelyl-CoA + H+  (cytoplasm)
   Genes: Y974_RS15445

46. 2-Ketocyclohexane-1-carboxyl-CoA Hydrolase
   2-Oxocyclohexane-1-carbonyl-CoA + H2O ⇌ 2 H+ + Pimeloyl-CoA  (cytoplasm)
   Genes: Y974_RS18230 or WP_004151123.1

47. ATP:5-methyldeoxycytidine-5-phosphate phosphotransferase
   ATP + Deoxy-5-methylcytidylate ⇌ 5-Methyldeoxycytidine diphosphate + ADP  (cytoplasm)
   Genes: WP_002889306.1

48. 3-Methylsalicylaldehyde: NAD+ Oxidoreductase
   H2O + 2-Hydroxy-3-methylbenzaldehyde + NAD+ ⇌ 3-Methylsalicylate + 2 H+ + NADH  (cytoplasm)
   Genes: WP_004884666.1 or WP_002913227.1 or WP_002920570.1 or Y974_RS22320 or Y974_RS12110

49. narbomycin,reduced ferredoxin:oxygen oxidoreductase (pikromycin-forming)
   H+ + NADPH + Narbomycin + O2 → H2O + NADP+ + Pikromycin  (cytoplasm)
   Genes: WP_004151384.1

50. 1-Naphthaldehyde: NAD+ Oxidoreductase
   1-Naphthaldehyde + H2O + NAD+ ⇌ alpha-Naphthoic acid + 2 H+ + NADH  (cytoplasm)
   Genes: Y974_RS22320 or WP_002920570.1 or WP_002913227.1 or Y974_RS12110 or WP_004884666.1

51. 1-Naphthoate Reductase
   alpha-Naphthoic acid + H+ + NADH + O2 → cis-1,2-Dihydroxy-1,2-dihydro-8-carboxynaphthalene + NAD+  (cytoplasm)
   Genes: Y974_RS26025

52. 2-Naphthaldehyde: NAD+ Oxidoreductase
   2-Naphthaldehyde + H2O + NAD+ ⇌ beta-Naphthoic acid + 2 H+ + NADH  (cytoplasm)
   Genes: Y974_RS12110 or WP_002920570.1 or WP_002913227.1 or Y974_RS22320 or WP_004884666.1

53. 6-Oxo-2-hydroxy-7-(4-chlorophenyl)-3,8,8-trichloroocta-2E,4E,7E-trienoate hydrolase
   6-Oxo-2-hydroxy-7-(4-chlorophenyl)-3,8,8-trichloroocta-2E,4E,7E- trienoate + H2O ⇌ 2-(4-Chlorophenyl)-3,3-dichloropropenoate + H+ + 2-Hydroxy-3-chloropenta-2,4-dienoate  (cytoplasm)
   Genes: Y974_RS15445

54. o-Toluate Reductase
   2-Methylbenzoic acid + H+ + NADH + O2 → 1,2-Dihydroxy-6-methylcyclohexa-3,5-dienecarboxylate + NAD+  (cytoplasm)
   Genes: Y974_RS26025

55. Penicillin hydrolase
   H2O + Penicillin ⇌ H+ + Penicilloic acid  (cytoplasm)
   Genes: Y974_RS18090 or Y974_RS00170 or Y974_RS23215

56. Penicillin G Hydrolase
   H2O + Penicillin G → Benzylpenicilloic acid + H+  (cytoplasm)
   Genes: Y974_RS23215 or Y974_RS18090 or Y974_RS00170

57. Paraoxon Hydrolase
   H2O + Paraoxon ⇌ 4-nitrophenolate + Diethylphosphoric acid + H+  (cytoplasm)
   Genes: Y974_RS10775 or WP_002923203.1

58. Parathion Hydrolase
   H2O + Parathion ⇌ 4-nitrophenolate + Diethylthiophosphoric acid + H+  (cytoplasm)
   Genes: Y974_RS10775 or WP_002923203.1

59. 2-phenyl-1,3-propanediol monocarbamate:NAD+ oxidoreductase
   2-Phenyl-1,3-propanediol monocarbamate + NAD+ ⇌ 3-Carbamoyl-2-phenylpropionaldehyde + H+ + NADH  (cytoplasm)
   Genes: WP_002901714.1 or WP_002886990.1 or Y974_RS21945 or Y974_RS07695 or Y974_RS10970 or WP_004151585.1 or Y974_RS0126520 or WP_002901258.1 or Y974_RS11765 or Y974_RS20265 or WP_004151427.1 or WP_004151164.1 or WP_002904422.1 or Y974_RS23065

60. Styrene-oxide isomerase
   Styrene oxide ⇌ phenylacetaldehyde  (cytoplasm)
   Genes: WP_002915711.1

61. Styrene Reductase
   H+ + NADH + O2 + Styrene → NAD+ + Styrene cis-glycol  (cytoplasm)
   Genes: Y974_RS26025

62. 1,2,4-Trichlorobenzene Reductase
   H+ + NADH + O2 + Trichlorobenzene A → NAD+ + 3,4,6-Trichloro-cis-1,2-dihydroxycyclohexa-3,5-diene  (cytoplasm)
   Genes: Y974_RS26025

63. trans-3-Chloro-2-propene-1-ol:NAD+ oxidoreductase
   NAD+ + trans-3-Chloro-2-propene-1-ol ⇌ H+ + NADH + trans-3-Chloroallyl aldehyde  (cytoplasm)
   Genes: Y974_RS20265 or WP_004151427.1 or WP_004151164.1 or Y974_RS23065 or WP_002904422.1 or Y974_RS21945 or Y974_RS10970 or Y974_RS07695 or WP_002901714.1 or WP_002886990.1 or WP_004151585.1 or Y974_RS11765 or Y974_RS0126520 or WP_002901258.1

64. toluene, ferredoxin:oxygen oxidoreductase
   Hydroxymethylbenzene|Phenylcarbinol|Phenylmethanol|Benzenemethanol|alpha-Hydroxytoluene|Benzyl alcohol + Oxidized ferredoxin + H2O ⇌ Reduced ferredoxin + O2 + Toluene  (cytoplasm)
   Genes: WP_004151219.1

65. 6-thioinosine 5-monophosphate:NAD+ oxidoreductase
   6-Thioinosine 5-monophosphate + H2O + NAD+ ⇌ 6-Thioxanthine 5-monophosphate + H+ + NADH  (cytoplasm)
   Genes: WP_004151980.1

66. toluene-4-sulfonate,NADH:oxygen oxidoreductase (3,4-hydroxylating, sulfite-forming)
   NADH + O2 + Toluene-4-sulfonate → 4-Methylcatechol + NAD+ + Sulfite  (cytoplasm)
   Genes: Y974_RS26025

67. Toluate Reductase
   H+ + NADPH + O2 + Toluate → cis-1,2-Dihydroxy-4-methylcyclohexa-3,5-diene-1-carboxylate + NADP+  (cytoplasm)
   Genes: Y974_RS26025

68. ATP:viomycin O-phosphotransferase
   ATP + Viomycin ⇌ ADP + H+ + O-Phosphoviomycin  (cytoplasm)
   Genes: Y974_RS08995 or WP_002884819.1